Path2Models BMID000000142244: Xylene degradation
Organism: Bacillus amyloliquefaciens subsp. plantarum UCMB5036
1 reaction and 1 gene.
The model assigns no subsystems; reactions are grouped by the KEGG pathway of their KEGG reaction, so a group may be only a fragment of its pathway. Arrows are two-way because the pipeline did not curate directions.

1. 2-Hydroxy-5-methyl-cis,cis-muconate 2-Oxo-5-methyl-cis-muconate isomerase, EC 5.3.2.-
   2-Hydroxy-5-methyl-cis,cis-muconate <=> 5-methyl-2-oxo-3-hexene-1,6-dioate  (intracellular)
   Genes: BAM5036_3397